A KEGG organism pathway
Organism: Halomonas huangheensis (Prokaryotes > Bacteria > other Gammaproteobacteria > Halomonas)
Derived from the reference map by orthology, which does not show that the pathway is active here.

## Reaction sequence 1
(1) Pyruvate => (S)-2-Acetolactate. (S)-2-Acetolactate + CO2 <=> 2 Pyruvate (R00226, EC 2.2.1.6). Catalysed by acetolactate synthase I/II/III large subunit: AR456_02135, AR456_02460, AR456_06870, AR456_09245, AR456_16890, AR456_19550, AR456_20110; acetolactate synthase I/III small subunit: ilvH (AR456_02465).
(2) (S)-2-Acetolactate <=> 3-Hydroxy-3-methyl-2-oxobutanoic acid (R05071, EC 1.1.1.86). Catalysed by ketol-acid reductoisomerase: AR456_02475.
(3) 3-Hydroxy-3-methyl-2-oxobutanoic acid => (R)-2,3-Dihydroxy-3-methylbutanoate. (R)-2,3-Dihydroxy-3-methylbutanoate + NADP+ <=> 3-Hydroxy-3-methyl-2-oxobutanoic acid + NADPH + H+ (R04440, EC 1.1.1.86). Catalysed by ketol-acid reductoisomerase: AR456_02475.
Alternative to steps 2-3: (S)-2-Acetolactate => (R)-2,3-Dihydroxy-3-methylbutanoate. (R)-2,3-Dihydroxy-3-methylbutanoate + NADP+ <=> (S)-2-Acetolactate + NADPH + H+ (R04439, EC 1.1.1.86). Catalysed by ketol-acid reductoisomerase: AR456_02475.
(4) (R)-2,3-Dihydroxy-3-methylbutanoate => 3-Methyl-2-oxobutanoic acid. (R)-2,3-Dihydroxy-3-methylbutanoate <=> 3-Methyl-2-oxobutanoic acid + H2O (R04441, EC 4.2.1.9). Catalysed by dihydroxy-acid dehydratase: AR456_04790.
(5) 3-Methyl-2-oxobutanoic acid <=> L-Valine. L-Valine + 2-Oxoglutarate <=> 3-Methyl-2-oxobutanoic acid + L-Glutamate (R01214, EC 2.6.1.42). Catalysed by branched-chain amino acid aminotransferase: AR456_16545.
(6) New starting compound: 2-Oxobutanoate => (S)-2-Aceto-2-hydroxybutanoate. Pyruvate + 2-Oxobutanoate <=> (S)-2-Aceto-2-hydroxybutanoate + CO2 (R08648, EC 2.2.1.6). Catalysed by acetolactate synthase I/II/III large subunit: AR456_02135, AR456_02460, AR456_06870, AR456_09245, AR456_16890, AR456_19550, AR456_20110; acetolactate synthase I/III small subunit: ilvH.
(7) (S)-2-Aceto-2-hydroxybutanoate <=> (R)-3-Hydroxy-3-methyl-2-oxopentanoate (R05069, EC 1.1.1.86). Catalysed by ketol-acid reductoisomerase: AR456_02475.
(8) (R)-3-Hydroxy-3-methyl-2-oxopentanoate => (R)-2,3-Dihydroxy-3-methylpentanoate. (R)-2,3-Dihydroxy-3-methylpentanoate + NADP+ <=> (R)-3-Hydroxy-3-methyl-2-oxopentanoate + NADPH + H+ (R05068, EC 1.1.1.86). Catalysed by ketol-acid reductoisomerase: AR456_02475.
(9) (R)-2,3-Dihydroxy-3-methylpentanoate => (S)-3-Methyl-2-oxopentanoic acid. (R)-2,3-Dihydroxy-3-methylpentanoate <=> (S)-3-Methyl-2-oxopentanoic acid + H2O (R05070, EC 4.2.1.9). Catalysed by dihydroxy-acid dehydratase: AR456_04790.
(10) (S)-3-Methyl-2-oxopentanoic acid <=> L-Isoleucine. L-Isoleucine + 2-Oxoglutarate <=> (S)-3-Methyl-2-oxopentanoic acid + L-Glutamate (R02199, EC 2.6.1.42). Catalysed by branched-chain amino acid aminotransferase: AR456_16545.

## Reaction sequence 2
(1) Oxaloacetate + Acetyl-CoA => Citrate. Citrate + CoA <=> Acetyl-CoA + H2O + Oxaloacetate (R00351, EC 2.3.3.1, 2.3.3.5). Catalysed by citrate synthase: gltA (AR456_05735); 2-methylcitrate synthase: AR456_05540.
(2) Citrate => Isocitrate. Citrate <=> cis-Aconitate + H2O (R01325, EC 4.2.1.3). Catalysed by aconitate hydratase: AR456_02705, AR456_06520; aconitate hydratase 2 / 2-methylisocitrate dehydratase: AR456_11035. Then: Isocitrate <=> cis-Aconitate + H2O (R01900, EC 4.2.1.3). Catalysed by aconitate hydratase: AR456_02705, AR456_06520; aconitate hydratase 2 / 2-methylisocitrate dehydratase: AR456_11035. Alternatively: Citrate <=> Isocitrate (R01324, EC 4.2.1.3). Catalysed by aconitate hydratase: AR456_02705, AR456_06520; aconitate hydratase 2 / 2-methylisocitrate dehydratase: AR456_11035.
(3) Isocitrate => 2-Oxoglutarate. Isocitrate + NADP+ <=> Oxalosuccinate + NADPH + H+ (R01899, EC 1.1.1.42). Catalysed by isocitrate dehydrogenase: AR456_06000. Then: Oxalosuccinate <=> 2-Oxoglutarate + CO2 (R00268, EC 1.1.1.42). Catalysed by isocitrate dehydrogenase: AR456_06000. Alternatively: Isocitrate + NADP+ <=> 2-Oxoglutarate + CO2 + NADPH + H+ (R00267, EC 1.1.1.42). Catalysed by isocitrate dehydrogenase: AR456_06000. Alternatively: Isocitrate + NAD+ <=> 2-Oxoglutarate + CO2 + NADH + H+ (R00709, EC 1.1.1.41). Catalysed by isocitrate dehydrogenase (NAD+): AR456_16790.

## Reaction sequence 3
(1) L-Glutamate => N-Acetyl-L-glutamate. Acetyl-CoA + L-Glutamate <=> CoA + N-Acetyl-L-glutamate (R00259, EC 2.3.1.1). Catalysed by glutamate N-acetyltransferase / amino-acid N-acetyltransferase: argJ (AR456_07540); amino-acid N-acetyltransferase: AR456_03405.
(2) N-Acetyl-L-glutamate => N-Acetyl-L-glutamate 5-phosphate. ATP + N-Acetyl-L-glutamate <=> ADP + N-Acetyl-L-glutamate 5-phosphate (R02649, EC 2.7.2.8). Catalysed by acetylglutamate kinase: AR456_02615.
(3) N-Acetyl-L-glutamate 5-phosphate => N-Acetyl-L-glutamate 5-semialdehyde. N-Acetyl-L-glutamate 5-semialdehyde + Orthophosphate + NADP+ <=> N-Acetyl-L-glutamate 5-phosphate + NADPH + H+ (R03443, EC 1.2.1.38). Catalysed by N-acetyl-gamma-glutamyl-phosphate reductase: AR456_20660.
(4) N-Acetyl-L-glutamate 5-semialdehyde => N-Acetylornithine. N-Acetylornithine + 2-Oxoglutarate <=> N-Acetyl-L-glutamate 5-semialdehyde + L-Glutamate (R02283, EC 2.6.1.11). Catalysed by acetylornithine/N-succinyldiaminopimelate aminotransferase: AR456_16220.
(5) N-Acetylornithine => L-Ornithine. N-Acetylornithine + H2O <=> Acetate + L-Ornithine (R00669, EC 3.5.1.16). Catalysed by acetylornithine deacetylase: AR456_06360, AR456_11325, AR456_13775, AR456_20100. Alternatively: N-Acetylornithine + L-Glutamate <=> L-Ornithine + N-Acetyl-L-glutamate (R02282, EC 2.3.1.35). Catalysed by glutamate N-acetyltransferase / amino-acid N-acetyltransferase: argJ.

## Reaction sequence 4
(1) 3-Methyl-2-oxobutanoic acid + Acetyl-CoA => alpha-Isopropylmalate. alpha-Isopropylmalate + CoA <=> Acetyl-CoA + 3-Methyl-2-oxobutanoic acid + H2O (R01213, EC 2.3.3.13). Catalysed by 2-isopropylmalate synthase: AR456_05130, AR456_16385.
(2) alpha-Isopropylmalate => (2R,3S)-3-Isopropylmalate. alpha-Isopropylmalate <=> 2-Isopropylmaleate + H2O (R03968, EC 4.2.1.33). Catalysed by 3-isopropylmalate/(R)-2-methylmalate dehydratase large subunit: AR456_08220; 3-isopropylmalate/(R)-2-methylmalate dehydratase small subunit: AR456_08225. Then: (2R,3S)-3-Isopropylmalate <=> 2-Isopropylmaleate + H2O (R04001, EC 4.2.1.33). Catalysed by 3-isopropylmalate/(R)-2-methylmalate dehydratase large subunit: AR456_08220; 3-isopropylmalate/(R)-2-methylmalate dehydratase small subunit: AR456_08225.
(3) (2R,3S)-3-Isopropylmalate => 4-Methyl-2-oxopentanoate. (2R,3S)-3-Isopropylmalate + NAD+ <=> (2S)-2-Isopropyl-3-oxosuccinate + NADH + H+ (R04426, EC 1.1.1.85). Catalysed by 3-isopropylmalate dehydrogenase: AR456_06575, AR456_08230. Then: 4-Methyl-2-oxopentanoate + CO2 <=> (2S)-2-Isopropyl-3-oxosuccinate (R01652). Non-enzymatic.

## Reaction sequence 5
(1) L-Aspartate => 4-Phospho-L-aspartate. ATP + L-Aspartate <=> ADP + 4-Phospho-L-aspartate (R00480, EC 2.7.2.4). Catalysed by aspartate kinase: AR456_03230.
(2) 4-Phospho-L-aspartate => L-Aspartate 4-semialdehyde. L-Aspartate 4-semialdehyde + Orthophosphate + NADP+ <=> 4-Phospho-L-aspartate + NADPH + H+ (R02291, EC 1.2.1.11). Catalysed by aspartate-semialdehyde dehydrogenase: AR456_08235, AR456_08775.
(3) L-Aspartate 4-semialdehyde => L-2,4-Diaminobutanoate. L-Glutamate + L-Aspartate 4-semialdehyde <=> 2-Oxoglutarate + L-2,4-Diaminobutanoate (R06977, EC 2.6.1.76). Catalysed by diaminobutyrate-2-oxoglutarate transaminase: AR456_10185.
(4) L-2,4-Diaminobutanoate => N(gamma)-Acetyldiaminobutyrate. L-2,4-Diaminobutanoate + Acetyl-CoA <=> N(gamma)-Acetyldiaminobutyrate + CoA (R06978, EC 2.3.1.178). Catalysed by L-2,4-diaminobutyric acid acetyltransferase: AR456_10190.
(5) N(gamma)-Acetyldiaminobutyrate => Ectoine. N(gamma)-Acetyldiaminobutyrate <=> H2O + Ectoine (R06979, EC 4.2.1.108). Catalysed by L-ectoine synthase: AR456_10180.

## Reaction sequence 6 (genes listed for only part of it)
(1) Pyruvate => (R)-2-Methylmalate. Reaction R07399. No gene is listed for this step.
(2) (R)-2-Methylmalate => 2-Methylmaleate. (R)-2-Methylmalate <=> 2-Methylmaleate + H2O (R03896, EC 4.2.1.35). Catalysed by 3-isopropylmalate/(R)-2-methylmalate dehydratase large subunit: AR456_08220; 3-isopropylmalate/(R)-2-methylmalate dehydratase small subunit: AR456_08225.
(3) 2-Methylmaleate => D-erythro-3-Methylmalate. 2-Methylmaleate + H2O <=> D-erythro-3-Methylmalate (R03898, EC 4.2.1.35). Catalysed by 3-isopropylmalate/(R)-2-methylmalate dehydratase large subunit: AR456_08220; 3-isopropylmalate/(R)-2-methylmalate dehydratase small subunit: AR456_08225.
(4) D-erythro-3-Methylmalate => 2-Oxobutanoate. 2-Oxobutanoate + CO2 + NADH + H+ <=> D-erythro-3-Methylmalate + NAD+ (R00994, EC 1.1.1.85). Catalysed by 3-isopropylmalate dehydrogenase: AR456_06575, AR456_08230.

## Further reactions
2-Oxoglutarate <=> L-Glutamate. L-Alanine + 2-Oxoglutarate <=> Pyruvate + L-Glutamate (R00258, EC 2.6.1.2). Catalysed by alanine-synthesizing transaminase: AR456_06125.
Links 2-Oxoglutarate + L-Phenylalanine and L-Glutamate + Phenylpyruvate. L-Phenylalanine + 2-Oxoglutarate <=> Phenylpyruvate + L-Glutamate (R00694, EC 2.6.1.1). Catalysed by aspartate aminotransferase: AR456_08340.
Links 2-Oxoglutarate + L-Tyrosine and L-Glutamate + 3-(4-Hydroxyphenyl)pyruvate. L-Tyrosine + 2-Oxoglutarate <=> 3-(4-Hydroxyphenyl)pyruvate + L-Glutamate (R00734, EC 2.6.1.1). Catalysed by aspartate aminotransferase: AR456_08340.
2-Oxoglutarate => Succinyl-CoA. 2-Oxoglutarate + CoA + NAD+ <=> Succinyl-CoA + CO2 + NADH + H+ (R08549, EC 1.2.1.105). Catalysed by 2-oxoglutarate dehydrogenase E1 component: AR456_05760; dihydrolipoyl dehydrogenase: AR456_05770; 2-oxoglutarate dehydrogenase E2 component (dihydrolipoamide succinyltransferase): AR456_05765.
2-Oxoadipate => Glutaryl-CoA. 2-Oxoadipate + CoA + NAD+ <=> Glutaryl-CoA + CO2 + NADH + H+ (R01933, EC 1.2.1.-). Catalysed by dihydrolipoyl dehydrogenase: AR456_05770; 2-oxoglutarate dehydrogenase E2 component (dihydrolipoamide succinyltransferase): AR456_05765.
Pyruvate => Acetyl-CoA. Pyruvate + CoA + NAD+ <=> Acetyl-CoA + CO2 + NADH + H+ (R00209, EC 1.2.1.104). Catalysed by pyruvate dehydrogenase E1 component: aceE (AR456_03745); dihydrolipoyl dehydrogenase: AR456_05770; pyruvate dehydrogenase E2 component (dihydrolipoyllysine-residue acetyltransferase): AR456_03750.
3-Methyl-2-oxobutanoic acid => 2-Methylpropanoyl-CoA. 3-Methyl-2-oxobutanoic acid + CoA + NAD+ <=> 2-Methylpropanoyl-CoA + CO2 + NADH + H+ (R01210, EC 1.2.1.25). Catalysed by 2-oxoisovalerate dehydrogenase E1 component subunit alpha: AR456_09550; 2-oxoisovalerate dehydrogenase E1 component subunit beta: AR456_09555; dihydrolipoyl dehydrogenase: AR456_05770; 2-oxoisovalerate dehydrogenase E2 component (dihydrolipoyl transacylase): AR456_09560.
2-Oxobutanoate <=> (S)-2-Aminobutanoate. (S)-2-Aminobutanoate + 2-Oxoglutarate <=> 2-Oxobutanoate + L-Glutamate (R10991, EC 2.6.1.42). Catalysed by branched-chain amino acid aminotransferase: AR456_16545.
(S)-3-Methyl-2-oxopentanoic acid => (S)-2-Methylbutanoyl-CoA. (S)-3-Methyl-2-oxopentanoic acid + CoA + NAD+ <=> (S)-2-Methylbutanoyl-CoA + CO2 + NADH + H+ (R03171, EC 1.2.1.25). Catalysed by 2-oxoisovalerate dehydrogenase E1 component subunit alpha: AR456_09550; 2-oxoisovalerate dehydrogenase E1 component subunit beta: AR456_09555; dihydrolipoyl dehydrogenase: AR456_05770; 2-oxoisovalerate dehydrogenase E2 component (dihydrolipoyl transacylase): AR456_09560.
Oxaloacetate <=> L-Aspartate. L-Aspartate + 2-Oxoglutarate <=> Oxaloacetate + L-Glutamate (R00355, EC 2.6.1.1). Catalysed by aspartate aminotransferase: AR456_08340.
alpha-Isopropylmalate => (2R,3S)-3-Isopropylmalate. (2R,3S)-3-Isopropylmalate <=> alpha-Isopropylmalate (R10170, EC 4.2.1.33). Catalysed by 3-isopropylmalate/(R)-2-methylmalate dehydratase large subunit: AR456_08220; 3-isopropylmalate/(R)-2-methylmalate dehydratase small subunit: AR456_08225.
(2R,3S)-3-Isopropylmalate => 4-Methyl-2-oxopentanoate. (2R,3S)-3-Isopropylmalate + NAD+ <=> 4-Methyl-2-oxopentanoate + CO2 + NADH + H+ (R10052, EC 1.1.1.85). Catalysed by 3-isopropylmalate dehydrogenase: AR456_06575, AR456_08230.
4-Methyl-2-oxopentanoate <=> L-Leucine. L-Leucine + 2-Oxoglutarate <=> 4-Methyl-2-oxopentanoate + L-Glutamate (R01090, EC 2.6.1.42). Catalysed by branched-chain amino acid aminotransferase: AR456_16545.
4-Methyl-2-oxopentanoate => 3-Methylbutanoyl-CoA. 4-Methyl-2-oxopentanoate + CoA + NAD+ <=> 3-Methylbutanoyl-CoA + CO2 + NADH + H+ (R01651, EC 1.2.1.25). Catalysed by 2-oxoisovalerate dehydrogenase E1 component subunit alpha: AR456_09550; 2-oxoisovalerate dehydrogenase E1 component subunit beta: AR456_09555; dihydrolipoyl dehydrogenase: AR456_05770; 2-oxoisovalerate dehydrogenase E2 component (dihydrolipoyl transacylase): AR456_09560.
L-Alanine <=> Pyruvate. L-Alanine + Glyoxylate <=> Pyruvate + Glycine (R00369, EC 2.6.1.44). Catalysed by alanine-glyoxylate transaminase / serine-glyoxylate transaminase / serine-pyruvate transaminase: AR456_15915.
2-(2'-Methylthio)ethylmalic acid <=> 3-(2'-Methylthio)ethylmalic acid (R08620, EC 4.2.1.170). Catalysed by 3-isopropylmalate/(R)-2-methylmalate dehydratase large subunit: AR456_08220.
Links 2-Oxo-5-methylthiopentanoic acid and Homomethionine. 2-Oxo-5-methylthiopentanoic acid + L-Amino acid <=> Homomethionine + 2-Oxo acid (R08622, EC 2.6.1.-). Catalysed by branched-chain amino acid aminotransferase: AR456_16545.
2-(3'-Methylthio)propylmalic acid <=> 3-(3'-Methylthio)propylmalic acid (R08624, EC 4.2.1.170). Catalysed by 3-isopropylmalate/(R)-2-methylmalate dehydratase large subunit: AR456_08220.
Links 2-Oxo-6-methylthiohexanoic acid and Dihomomethionine. 2-Oxo-6-methylthiohexanoic acid + L-Amino acid <=> Dihomomethionine + 2-Oxo acid (R08626, EC 2.6.1.-). Catalysed by branched-chain amino acid aminotransferase: AR456_16545.
2-(4'-Methylthio)butylmalic acid <=> 3-(4'-Methylthio)butylmalic acid (R08628, EC 4.2.1.170). Catalysed by 3-isopropylmalate/(R)-2-methylmalate dehydratase large subunit: AR456_08220.
2-(5'-Methylthio)pentylmalic acid <=> 3-(5'-Methylthio)pentylmalic acid (R08634, EC 4.2.1.170). Catalysed by 3-isopropylmalate/(R)-2-methylmalate dehydratase large subunit: AR456_08220.
2-(6'-Methylthio)hexylmalic acid <=> 3-(6'-Methylthio)hexylmalic acid (R08641, EC 4.2.1.170). Catalysed by 3-isopropylmalate/(R)-2-methylmalate dehydratase large subunit: AR456_08220.
2-(7'-Methylthio)heptylmalic acid <=> 3-(7'-Methylthio)heptylmalic acid (R08645, EC 4.2.1.170). Catalysed by 3-isopropylmalate/(R)-2-methylmalate dehydratase large subunit: AR456_08220.

The pathway described above: 2-Oxocarboxylic acid metabolism - Halomonas huangheensis
KEGG pathway hhu01210
Class: Pathway map

## Modules complete in this genome
Valine/isoleucine biosynthesis, pyruvate => valine / 2-oxobutanoate => isoleucine (M00019)
Ornithine biosynthesis, glutamate => ornithine (M00028)
Ectoine biosynthesis, aspartate => ectoine (M00033)
Citrate cycle, first carbon oxidation, oxaloacetate => 2-oxoglutarate (M00010)
Citrate cycle, second carbon oxidation, 2-oxoglutarate => oxaloacetate (M00011)
Leucine biosynthesis, 2-oxoisovalerate => 2-oxoisocaproate (M00432)
Pyruvate oxidation, pyruvate => acetyl-CoA (M00307)
